Cardiolipin Biosynthesis CL(a-13:0/i-22:0/i-14:0/i-14:0) (SMP0048629, PW049536)

Organism: Homo sapiens
Category: Disease

Steps:
1. NADH + Dihydroxyacetone phosphate + Hydrogen Ion => NAD + Glycerol 3-phosphate; enzyme: Glycerol-3-phosphate dehydrogenase [NAD(+)], cytoplasmic (GPD1)
2. Anteisotridecanoyl-CoA + Glycerol 3-phosphate => Coenzyme A + LPA(a-13:0/0:0); enzyme: Glycerol-3-phosphate acyltransferase 1, mitochondrial (GPAM)
3. LPA(a-13:0/0:0) + Isodocosanoyl-CoA => Coenzyme A + PA(a-13:0/i-22:0); enzyme: 1-acyl-sn-glycerol-3-phosphate acyltransferase epsilon (AGPAT5)
4. Cytidine triphosphate + PA(a-13:0/i-22:0) => CDP-DG(a-13:0/i-22:0) + Pyrophosphate; enzyme: Phosphatidate cytidylyltransferase 2 (CDS2); EC 2.7.7.41
5. CDP-DG(a-13:0/i-22:0) + Glycerol 3-phosphate => PGP(a-13:0/i-22:0) + Cytidine monophosphate; enzyme: CDP-diacylglycerol--glycerol-3-phosphate 3-phosphatidyltransferase, mitochondrial (PGS1); EC 2.7.8.5
6. PGP(a-13:0/i-22:0) + Water => PG(a-13:0/i-22:0) + Phosphate; enzyme: Phosphatidylglycerophosphatase and protein-tyrosine phosphatase 1 (PTPMT1)
7. CDP-DG(i-14:0/i-14:0) + PG(a-13:0/i-22:0) => Cytidine monophosphate + CL(a-13:0/i-22:0/i-14:0/i-14:0); enzyme: Cardiolipin synthase (CRLS1)

Linked pathways:
Glycolysis via Dihydroxyacetone phosphate

Proteins:
Phosphatidate cytidylyltransferase 2 (CDS2, O95674); Cardiolipin synthase (CRLS1, Q9UJA2); CDP-diacylglycerol--glycerol-3-phosphate 3-phosphatidyltransferase, mitochondrial (PGS1, Q32NB8); Glycerol-3-phosphate acyltransferase 1, mitochondrial (GPAM, Q9HCL2); Glycerol-3-phosphate dehydrogenase [NAD(+)], cytoplasmic (GPD1, P21695); Phosphatidylglycerophosphatase and protein-tyrosine phosphatase 1 (PTPMT1, Q8WUK0); 1-acyl-sn-glycerol-3-phosphate acyltransferase epsilon (AGPAT5, Q9NUQ2)

Metabolites:
Anteisotridecanoyl-CoA; CDP-DG(a-13:0/i-22:0); CDP-DG(i-14:0/i-14:0); CL(a-13:0/i-22:0/i-14:0/i-14:0); Coenzyme A; Cytidine monophosphate; Cytidine triphosphate; Dihydroxyacetone phosphate; Glycerol 3-phosphate; Hydrogen Ion; Isodocosanoyl-CoA; LPA(a-13:0/0:0); NAD; NADH; PA(a-13:0/i-22:0); PG(a-13:0/i-22:0); PGP(a-13:0/i-22:0); Phosphate; Pyrophosphate; Water

Description:
Cardiolipin (CL) is an important component of the inner mitochondrial membrane where it constitutes about 20% of the total lipid composition. It is essential for the optimal function of numerous enzymes that are involved in mitochondrial energy metabolism. (Wikipedia) Cardiolipin biosynthesis occurs mainly in the mitochondria, but there also exists an alternative synthesis route for CDP-diacylglycerol that takes place in the endoplasmic reticulum. This second route may supplement this pathway. All membrane-localized enzymes are coloured dark green in the image. First, dihydroxyacetone phosphate (or glycerone phosphate) from glycolysis is used by the cytosolic enzyme glycerol-3-phosphate dehydrogenase [NAD(+)] to synthesize sn-glycerol 3-phosphate. Second, the mitochondrial outer membrane enzyme glycerol-3-phosphate acyltransferase esterifies an acyl-group to the sn-1 position of sn-glycerol 3-phosphate to form 1-acyl-sn-glycerol 3-phosphate (lysophosphatidic acid or LPA). Third, the enzyme 1-acyl-sn-glycerol-3-phosphate acyltransferase converts LPA into phosphatidic acid (PA or 1,2-diacyl-sn-glycerol 3-phosphate) by esterifying an acyl-group to the sn-2 position of the glycerol backbone. PA is then transferred to the inner mitochondrial membrane to continue cardiolipin synthesis. Fourth, magnesium-dependent phosphatidate cytidylyltransferase catalyzes the conversion of PA into CDP-diacylglycerol. Fifth, CDP-diacylglycerol--glycerol-3-phosphate 3-phosphatidyltransferase synthesizes phosphatidylglycerophosphate (PGP). Sixth, phosphatidylglycerophosphatase and protein-tyrosine phosphatase dephosphorylates PGP to form phosphatidylglycerol (PG). Last, cardiolipin synthase catalyzes the synthesis of cardiolipin by transferring a phosphatidyl group from a second CDP-diacylglycerol to PG. It requires a divalent metal cation cofactor. Newly synthesized cardiolipins undergo remodeling, a process carried out by the enzyme tafazzin. A mutated tafazzin gene disrupts this post-synthetic remodeling and causes Barth syndrome (BTHS), an X-linked human disease (PMID: 16973164). BTHS patients seem to lack acyl specificity and consequently, many potential cardiolipin species can exist (PMID: 16226238).

References:
PMID 16678169, PMID 21173190, PMID 22409430, PMID 18238778, PMID 16460752, PMID 24549054, PMID 7772607, PMID 14702039, PMID 17974005